Cardiolipin Biosynthesis CL(i-16:0/17:0/21:0/a-25:0) (SMP0692205)

Organism: Rattus norvegicus
Category: Metabolite Pathway / Metabolic
Propagated by homology from SMP0237886

Description
Cardiolipin (CL) is an important component of the inner mitochondrial membrane where it constitutes about 20% of the total lipid composition. It is essential for the optimal function of numerous enzymes that are involved in mitochondrial energy metabolism (Wikipedia). Cardiolipin biosynthesis occurs mainly in the mitochondria, but there also exists an alternative synthesis route for CDP-diacylglycerol that takes place in the endoplasmic reticulum. This second route may supplement this pathway. All membrane-localized enzymes are coloured dark green in the image. First, dihydroxyacetone phosphate (or glycerone phosphate) from glycolysis is used by the cytosolic enzyme glycerol-3-phosphate dehydrogenase [NAD(+)] to synthesize sn-glycerol 3-phosphate. Second, the mitochondrial outer membrane enzyme glycerol-3-phosphate acyltransferase esterifies an acyl-group to the sn-1 position of sn-glycerol 3-phosphate to form 1-acyl-sn-glycerol 3-phosphate (lysophosphatidic acid or LPA). Third, the enzyme 1-acyl-sn-glycerol-3-phosphate acyltransferase converts LPA into phosphatidic acid (PA or 1,2-diacyl-sn-glycerol 3-phosphate) by esterifying an acyl-group to the sn-2 position of the glycerol backbone. PA is then transferred to the inner mitochondrial membrane to continue cardiolipin synthesis. Fourth, magnesium-dependent phosphatidate cytidylyltransferase catalyzes the conversion of PA into CDP-diacylglycerol. Fifth, CDP-diacylglycerol--glycerol-3-phosphate 3-phosphatidyltransferase synthesizes phosphatidylglycerophosphate (PGP). Sixth, phosphatidylglycerophosphatase and protein-tyrosine phosphatase dephosphorylates PGP to form phosphatidylglycerol (PG). Last, cardiolipin synthase catalyzes the synthesis of cardiolipin by transferring a phosphatidyl group from a second CDP-diacylglycerol to PG. It requires a divalent metal cation cofactor.

References
PMID 15057822, PMID 22673903, PMID 15489334, PMID 15632090